A KEGG organism pathway
Organism: Chitinimonas arctica (Prokaryotes > Bacteria > Betaproteobacteria > Chitinimonas) (part 2 of 2)
Derived from the reference map by orthology, which does not show that the pathway is active here.

Reaction sequence 13 (genes listed for only part of it)
1) GTP => 2,5-Diamino-6-(5-phospho-D-ribosylamino)pyrimidin-4(3H)-one. GTP + 4 H2O <=> Formate + 2,5-Diamino-6-(5-phospho-D-ribosylamino)pyrimidin-4(3H)-one + 2 Orthophosphate (R00425, EC 3.5.4.25). Catalysed by 3,4-dihydroxy 2-butanone 4-phosphate synthase / GTP cyclohydrolase II: ribB (FNU76_19855).
2) 2,5-Diamino-6-(5-phospho-D-ribosylamino)pyrimidin-4(3H)-one => 5-Amino-6-(5'-phosphoribosylamino)uracil. 2,5-Diamino-6-(5-phospho-D-ribosylamino)pyrimidin-4(3H)-one + H2O <=> 5-Amino-6-(5'-phosphoribosylamino)uracil + Ammonia (R03459, EC 3.5.4.26). Catalysed by diaminohydroxyphosphoribosylaminopyrimidine deaminase / 5-amino-6-(5-phosphoribosylamino)uracil reductase: ribD (FNU76_19840).
3) 5-Amino-6-(5'-phosphoribosylamino)uracil => 5-Amino-6-(5'-phospho-D-ribitylamino)uracil. 5-Amino-6-(5'-phospho-D-ribitylamino)uracil + NADP+ <=> 5-Amino-6-(5'-phosphoribosylamino)uracil + NADPH + H+ (R03458, EC 1.1.1.193). Catalysed by diaminohydroxyphosphoribosylaminopyrimidine deaminase / 5-amino-6-(5-phosphoribosylamino)uracil reductase: ribD.
4) 5-Amino-6-(5'-phospho-D-ribitylamino)uracil => 5-Amino-6-(1-D-ribitylamino)uracil. Reaction R07280. No gene is listed for this step.
5) New starting compound: D-Ribulose 5-phosphate => L-3,4-Dihydroxybutan-2-one 4-phosphate. D-Ribulose 5-phosphate <=> L-3,4-Dihydroxybutan-2-one 4-phosphate + Formate (R07281, EC 4.1.99.12). Catalysed by 3,4-dihydroxy 2-butanone 4-phosphate synthase: ribB (FNU76_14220); 3,4-dihydroxy 2-butanone 4-phosphate synthase / GTP cyclohydrolase II: ribB.
6) 5-Amino-6-(1-D-ribitylamino)uracil + L-3,4-Dihydroxybutan-2-one 4-phosphate => 6,7-Dimethyl-8-(D-ribityl)lumazine. 5-Amino-6-(1-D-ribitylamino)uracil + L-3,4-Dihydroxybutan-2-one 4-phosphate <=> 6,7-Dimethyl-8-(D-ribityl)lumazine + 2 H2O + Orthophosphate (R04457, EC 2.5.1.78). Catalysed by 6,7-dimethyl-8-ribityllumazine synthase: FNU76_19860.
7) 6,7-Dimethyl-8-(D-ribityl)lumazine => Riboflavin. 2 6,7-Dimethyl-8-(D-ribityl)lumazine <=> Riboflavin + 5-Amino-6-(1-D-ribitylamino)uracil (R00066, EC 2.5.1.9). Catalysed by riboflavin synthase: FNU76_19850.
8) Riboflavin => FMN. ATP + Riboflavin <=> ADP + FMN (R00549, EC 2.7.1.26). Catalysed by riboflavin kinase / FMN adenylyltransferase: FNU76_01005.
9) FMN => FAD. ATP + FMN <=> Diphosphate + FAD (R00161, EC 2.7.7.2). Catalysed by riboflavin kinase / FMN adenylyltransferase: FNU76_01005.

Reaction sequence 14
1) L-Glutamine => Carbamoyl phosphate. 2 ATP + L-Glutamine + HCO3- + H2O <=> 2 ADP + Orthophosphate + L-Glutamate + Carbamoyl phosphate (R00575, EC 6.3.5.5). Catalysed by carbamoyl-phosphate synthase large subunit: carB (FNU76_15450); carbamoyl-phosphate synthase small subunit: carA (FNU76_15445).
2) Carbamoyl phosphate => N-Carbamoyl-L-aspartate. Carbamoyl phosphate + L-Aspartate <=> Orthophosphate + N-Carbamoyl-L-aspartate (R01397, EC 2.1.3.2). Catalysed by aspartate carbamoyltransferase catalytic subunit: FNU76_11270.
3) N-Carbamoyl-L-aspartate => (S)-Dihydroorotate. (S)-Dihydroorotate + H2O <=> N-Carbamoyl-L-aspartate (R01993, EC 3.5.2.3). Catalysed by dihydroorotase: pyrC (FNU76_10445), FNU76_11275.
4) (S)-Dihydroorotate => Orotate. (S)-Dihydroorotate + Quinone <=> Orotate + Hydroquinone (R01868, EC 1.3.5.2). Catalysed by dihydroorotate dehydrogenase: FNU76_13425.
5) Orotate + 5-Phospho-alpha-D-ribose 1-diphosphate => Orotidine 5'-phosphate. Orotidine 5'-phosphate + Diphosphate <=> Orotate + 5-Phospho-alpha-D-ribose 1-diphosphate (R01870, EC 2.4.2.10). Catalysed by orotate phosphoribosyltransferase: pyrE (FNU76_13125).
6) Orotidine 5'-phosphate => UMP. Orotidine 5'-phosphate <=> UMP + CO2 (R00965, EC 4.1.1.23). Catalysed by orotidine-5'-phosphate decarboxylase: pyrF (FNU76_18425).

Reaction sequence 15 (genes listed for only part of it)
1) Sulfur-carrier protein => Adenylyl-[sulfur-carrier protein]. Reaction R07459. No gene is listed for this step.
2) Adenylyl-[sulfur-carrier protein] => Thiocarboxy-[sulfur-carrier protein]. Reaction R07461. No gene is listed for this step.
3) New starting compound: L-Tyrosine => Iminoglycine. Reaction R10246. No gene is listed for this step.
4) 1-Deoxy-D-xylulose 5-phosphate + Iminoglycine + Thiocarboxy-[sulfur-carrier protein] => 2-[(2R,5Z)-2-Carboxy-4-methylthiazol-5(2H)-ylidene]ethyl phosphate. 1-Deoxy-D-xylulose 5-phosphate + Iminoglycine + Thiocarboxy-[sulfur-carrier protein] <=> 2-[(2R,5Z)-2-Carboxy-4-methylthiazol-5(2H)-ylidene]ethyl phosphate + Sulfur-carrier protein + 2 H2O (R10247, EC 2.8.1.10). Catalysed by thiazole synthase: FNU76_09345.
5) 2-[(2R,5Z)-2-Carboxy-4-methylthiazol-5(2H)-ylidene]ethyl phosphate => 2-(2-Carboxy-4-methylthiazol-5-yl)ethyl phosphate. Reaction R09977. No gene is listed for this step.
6) New starting compound: Aminoimidazole ribotide => 4-Amino-2-methyl-5-(phosphooxymethyl)pyrimidine. Aminoimidazole ribotide + S-Adenosyl-L-methionine <=> 4-Amino-2-methyl-5-(phosphooxymethyl)pyrimidine + 5'-Deoxyadenosine + L-Methionine + Formate + CO (R03472, EC 4.1.99.17). Catalysed by phosphomethylpyrimidine synthase: thiC (FNU76_12480).
7) 4-Amino-2-methyl-5-(phosphooxymethyl)pyrimidine => 4-Amino-5-hydroxymethyl-2-methylpyrimidine diphosphate. ATP + 4-Amino-2-methyl-5-(phosphooxymethyl)pyrimidine <=> ADP + 4-Amino-5-hydroxymethyl-2-methylpyrimidine diphosphate (R04509, EC 2.7.4.7). Catalysed by hydroxymethylpyrimidine/phosphomethylpyrimidine kinase: FNU76_11615.
8) 4-Amino-5-hydroxymethyl-2-methylpyrimidine diphosphate + 2-(2-Carboxy-4-methylthiazol-5-yl)ethyl phosphate => Thiamin monophosphate. 4-Amino-5-hydroxymethyl-2-methylpyrimidine diphosphate + 2-(2-Carboxy-4-methylthiazol-5-yl)ethyl phosphate <=> Thiamin monophosphate + Diphosphate + CO2 (R10712, EC 2.5.1.3). Catalysed by thiamine-phosphate pyrophosphorylase: FNU76_11620.
9) Thiamin monophosphate => Thiamin diphosphate. ATP + Thiamin monophosphate <=> ADP + Thiamin diphosphate (R00617, EC 2.7.4.16). Catalysed by thiamine-monophosphate kinase: thiL (FNU76_19870).

Reaction sequence 16 (genes listed for only part of it)
1) L-Tryptophan => L-Formylkynurenine. L-Tryptophan + Oxygen <=> L-Formylkynurenine (R00678, EC 1.13.11.11). Catalysed by tryptophan 2,3-dioxygenase: FNU76_21740.
2) L-Formylkynurenine => L-Kynurenine. Reaction R01959. No gene is listed for this step.
3) L-Kynurenine => 3-Hydroxy-L-kynurenine. Reaction R01960. No gene is listed for this step.
4) 3-Hydroxy-L-kynurenine => 3-Hydroxyanthranilate. 3-Hydroxy-L-kynurenine + H2O <=> 3-Hydroxyanthranilate + L-Alanine (R02668, EC 3.7.1.3). Catalysed by kynureninase: FNU76_21755.
5) 3-Hydroxyanthranilate => 2-Amino-3-carboxymuconate semialdehyde. Reaction R02665. No gene is listed for this step.
6) 2-Amino-3-carboxymuconate semialdehyde => Quinolinate. Quinolinate + H2O <=> 2-Amino-3-carboxymuconate semialdehyde (R04293). Non-enzymatic.
7) Quinolinate => Nicotinate D-ribonucleotide. Reaction R03348 (FNU76_16280), as in step 3 of reaction sequence 5.
8) Nicotinate D-ribonucleotide => Deamino-NAD+. Reaction R03005 (nadD), as in step 4 of reaction sequence 5.
9) Deamino-NAD+ => NAD+. Reaction R00257 (FNU76_03125, FNU76_16830), as in step 5 of reaction sequence 5.

Reaction sequence 17 (genes listed for only part of it)
1) D-Erythrose 4-phosphate <=> 4-Phospho-D-erythronate. Reaction R01825. No gene is listed for this step.
2) 4-Phospho-D-erythronate <=> 2-Oxo-3-hydroxy-4-phosphobutanoate. Reaction R04210. No gene is listed for this step.
3) 2-Oxo-3-hydroxy-4-phosphobutanoate <=> O-Phospho-4-hydroxy-L-threonine. O-Phospho-4-hydroxy-L-threonine + 2-Oxoglutarate <=> 2-Oxo-3-hydroxy-4-phosphobutanoate + L-Glutamate (R05085, EC 2.6.1.52). Catalysed by phosphoserine aminotransferase: serC (FNU76_17780).
4) O-Phospho-4-hydroxy-L-threonine => 2-Amino-3-oxo-4-phosphonooxybutyrate. O-Phospho-4-hydroxy-L-threonine + NAD+ <=> 2-Amino-3-oxo-4-phosphonooxybutyrate + NADH + H+ (R05681, EC 1.1.1.262). Catalysed by 4-hydroxythreonine-4-phosphate dehydrogenase: pdxA (FNU76_12315).
5) 2-Amino-3-oxo-4-phosphonooxybutyrate => 3-Amino-2-oxopropyl phosphate. 2-Amino-3-oxo-4-phosphonooxybutyrate <=> 3-Amino-2-oxopropyl phosphate + CO2 (R07406, EC 1.1.1.262). Catalysed by 4-hydroxythreonine-4-phosphate dehydrogenase: pdxA.
6) 3-Amino-2-oxopropyl phosphate => Pyridoxine phosphate. 3-Amino-2-oxopropyl phosphate + 1-Deoxy-D-xylulose 5-phosphate <=> Pyridoxine phosphate + Orthophosphate + 2 H2O (R05838, EC 2.6.99.2). Catalysed by pyridoxine 5-phosphate synthase: FNU76_18665.
7) Pyridoxine phosphate => Pyridoxal phosphate. Reaction R00278. No gene is listed for this step.

Reaction sequence 18 (genes listed for only part of it)
1) Tetrahydrofolate => 5,10-Methylenetetrahydrofolate. 5,10-Methylenetetrahydrofolate + Glycine + H2O <=> Tetrahydrofolate + L-Serine (R00945, EC 2.1.2.1). Catalysed by glycine hydroxymethyltransferase: FNU76_19785.
2) 5,10-Methylenetetrahydrofolate <=> 5,10-Methenyltetrahydrofolate. 5,10-Methylenetetrahydrofolate + NADP+ <=> 5,10-Methenyltetrahydrofolate + NADPH (R01220, EC 1.5.1.5). Catalysed by methylenetetrahydrofolate dehydrogenase (NADP+) / methenyltetrahydrofolate cyclohydrolase: folD (FNU76_13430).
3) 5,10-Methenyltetrahydrofolate <=> 10-Formyltetrahydrofolate. 5,10-Methenyltetrahydrofolate + H2O <=> 10-Formyltetrahydrofolate + H+ (R01655, EC 3.5.4.9). Catalysed by methylenetetrahydrofolate dehydrogenase (NADP+) / methenyltetrahydrofolate cyclohydrolase: folD.
4) 10-Formyltetrahydrofolate => Tetrahydrofolate. Reaction R00943. No gene is listed for this step.

Reaction sequence 19 (genes listed for only part of it)
1) 3-Methyl-2-oxobutanoic acid => 2-Dehydropantoate. 5,10-Methylenetetrahydrofolate + 3-Methyl-2-oxobutanoic acid + H2O <=> Tetrahydrofolate + 2-Dehydropantoate (R01226, EC 2.1.2.11). Catalysed by 3-methyl-2-oxobutanoate hydroxymethyltransferase: panB (FNU76_14250).
2) 2-Dehydropantoate => (R)-Pantoate. Reaction R02472. No gene is listed for this step.
3) New starting compound: Spermine => 3-Aminopropanal. Reaction R09076. No gene is listed for this step.
4) 3-Aminopropanal => beta-Alanine. 3-Aminopropanal + NAD+ + H2O <=> beta-Alanine + NADH + H+ (R00904, EC 1.2.1.3). Catalysed by aldehyde dehydrogenase (NAD+): FNU76_16185.
5) (R)-Pantoate + beta-Alanine => Pantothenate. ATP + (R)-Pantoate + beta-Alanine <=> AMP + Diphosphate + Pantothenate (R02473, EC 6.3.2.1). Catalysed by pantoate--beta-alanine ligase: FNU76_14255.

Further reactions
Uroporphyrinogen III => Precorrin 2. 2 S-Adenosyl-L-methionine + Uroporphyrinogen III <=> 2 S-Adenosyl-L-homocysteine + Precorrin 2 (R03194, EC 2.1.1.107). Catalysed by uroporphyrin-III C-methyltransferase: cobA (FNU76_05855), cobA (FNU76_22795); uroporphyrinogen III methyltransferase / synthase: FNU76_08775.
Sirohydrochlorin => Cobalt-sirohydrochlorin. Sirohydrochlorin + Cobalt ion <=> Cobalt-sirohydrochlorin + 2 H+ (R05807, EC 4.99.1.3). Catalysed by sirohydrochlorin cobaltochelatase: FNU76_14005.
Demethylmenaquinol => Menaquinol. Demethylmenaquinol + S-Adenosyl-L-methionine <=> Menaquinol + S-Adenosyl-L-homocysteine (R09736, EC 2.1.1.163). Catalysed by demethylmenaquinone methyltransferase / 2-methoxy-6-polyprenyl-1,4-benzoquinol methylase: ubiE.
Cob(II)yrinate a,c diamide => Adenosyl cobyrinate a,c diamide. 2 ATP + 2 Cob(II)yrinate a,c diamide + [Reduced NADPH---hemoprotein reductase] <=> 2 Triphosphate + 2 Adenosyl cobyrinate a,c diamide + [Oxidized NADPH---hemoprotein reductase] (R12184, EC 2.5.1.17). Catalysed by cob(I)alamin adenosyltransferase: FNU76_07375.
Adenosyl cobyrinate hexaamide => Adenosyl cobinamide. ATP + Adenosyl cobyrinate hexaamide + (R)-1-Aminopropan-2-ol <=> ADP + Orthophosphate + Adenosyl cobinamide (R07302, EC 6.3.1.10). Catalysed by adenosylcobinamide-phosphate synthase: FNU76_15385.
Adenosyl cobyrinate hexaamide => Adenosyl cobinamide phosphate. Adenosyl cobyrinate hexaamide + D-1-Aminopropan-2-ol O-phosphate + ATP <=> Adenosyl cobinamide phosphate + ADP + Orthophosphate (R06529, EC 6.3.1.10). Catalysed by adenosylcobinamide-phosphate synthase: FNU76_15385.
Coproporphyrin III => Fe-coproporphyrin III. Fe-coproporphyrin III + 2 H+ <=> Coproporphyrin III + Fe2+ (R11329, EC 4.99.1.9). Catalysed by protoporphyrin/coproporphyrin ferrochelatase: FNU76_14200.
D-Mannose 1-phosphate => GDP-mannose. GTP + D-Mannose 1-phosphate <=> Diphosphate + GDP-mannose (R00885, EC 2.7.7.13). Catalysed by mannose-1-phosphate guanylyltransferase: FNU76_10065.
D-Glucose 1-phosphate => UDP-glucose. UTP + D-Glucose 1-phosphate <=> Diphosphate + UDP-glucose (R00289, EC 2.7.7.9). Catalysed by UTP--glucose-1-phosphate uridylyltransferase: galU (FNU76_22420).
UDP-glucose => UDP-glucuronate. UDP-glucose + H2O + 2 NAD+ <=> UDP-glucuronate + 2 NADH + 2 H+ (R00286, EC 1.1.1.22). Catalysed by UDPglucose 6-dehydrogenase: FNU76_10045.
8-Amino-7-(carboxyamino)nonanoate => Dethiobiotin. 8-Amino-7-(carboxyamino)nonanoate + ATP <=> Dethiobiotin + ADP + Orthophosphate (R12934, EC 6.3.3.3). Catalysed by dethiobiotin synthetase: bioD.
4-Amino-4-deoxychorismate => 4-Aminobenzoate. 4-Amino-4-deoxychorismate <=> 4-Aminobenzoate + Pyruvate (R05553, EC 4.1.3.38). Catalysed by 4-amino-4-deoxychorismate lyase: pabC (FNU76_16910).
Phylloquinone => Phylloquinol. Phylloquinone + NADH + H+ <=> Phylloquinol + NAD+ (R03816, EC 1.6.5.2). Catalysed by NAD(P)H dehydrogenase (quinone): FNU76_09270; NAD(P)H dehydrogenase (quinone): wrbA (FNU76_09375).
Heme => Heme O. Heme + H2O + trans,trans-Farnesyl diphosphate <=> Heme O + Diphosphate (R07411, EC 2.5.1.141). Catalysed by heme o synthase: FNU76_14615.
Heme O => Heme A. Heme O + H2O + 2 Acceptor <=> Heme A + 2 Reduced acceptor (R07412, EC 1.17.99.9). Catalysed by heme a synthase: FNU76_14610.
GTP => 7,8-Dihydroneopterin 3'-triphosphate. GTP + H2O <=> 7,8-Dihydroneopterin 3'-triphosphate + Formate (R00424, EC 3.5.4.16). Catalysed by GTP cyclohydrolase IA: FNU76_20450; GTP cyclohydrolase IB: FNU76_16670.
7,8-Dihydroneopterin 3'-triphosphate => 6-Pyruvoyltetrahydropterin. 7,8-Dihydroneopterin 3'-triphosphate <=> 6-Pyruvoyltetrahydropterin + Triphosphate (R04286, EC 4.2.3.12). Catalysed by 6-pyruvoyltetrahydropterin/6-carboxytetrahydropterin synthase: FNU76_08670.
4-Methyl-5-(2-phosphooxyethyl)thiazole + 4-Amino-5-hydroxymethyl-2-methylpyrimidine diphosphate => Thiamin monophosphate. 4-Amino-5-hydroxymethyl-2-methylpyrimidine diphosphate + 4-Methyl-5-(2-phosphooxyethyl)thiazole <=> Diphosphate + Thiamin monophosphate (R03223, EC 2.5.1.3). Catalysed by thiamine-phosphate pyrophosphorylase: FNU76_11620.
Menaquinone => Menaquinol. Menaquinone + H+ + NADH <=> Menaquinol + NAD+ (R02964, EC 1.6.5.2). Catalysed by NAD(P)H dehydrogenase (quinone): FNU76_09270; NAD(P)H dehydrogenase (quinone): wrbA.
NAD+ => NADP+. ATP + NAD+ <=> ADP + NADP+ (R00104, EC 2.7.1.23). Catalysed by NAD+ kinase: FNU76_23620.
Dihydrofolate <=> Folate. Dihydrofolate + NAD+ <=> Folate + NADH + H+ (R02235, EC 1.5.1.3). Catalysed by dihydrofolate reductase: FNU76_18010.
Folate => Tetrahydrofolate. Tetrahydrofolate + 2 NAD+ <=> Folate + 2 NADH + 2 H+ (R00937, EC 1.5.1.3). Catalysed by dihydrofolate reductase: FNU76_18010.
Tetrahydrofolate <=> THF-L-glutamate. ATP + Tetrahydrofolate + L-Glutamate <=> ADP + Orthophosphate + THF-L-glutamate (R00942, EC 6.3.2.17). Catalysed by dihydrofolate synthase / folylpolyglutamate synthase: folC.
Folate => Tetrahydrofolate. Tetrahydrofolate + 2 NADP+ <=> Folate + 2 NADPH + 2 H+ (R00940, EC 1.5.1.3). Catalysed by dihydrofolate reductase: FNU76_18010.
Dihydrofolate <=> Folate. Dihydrofolate + NADP+ <=> Folate + NADPH + H+ (R02236, EC 1.5.1.3). Catalysed by dihydrofolate reductase: FNU76_18010.
UDP-glucuronate <=> UDP-D-galacturonate (R01385, EC 5.1.3.6). Catalysed by UDP-glucuronate 4-epimerase: FNU76_10560.
4-Amino-5-hydroxymethyl-2-methylpyrimidine => 4-Amino-2-methyl-5-(phosphooxymethyl)pyrimidine. ATP + 4-Amino-5-hydroxymethyl-2-methylpyrimidine <=> ADP + 4-Amino-2-methyl-5-(phosphooxymethyl)pyrimidine (R03471, EC 2.7.1.49). Catalysed by hydroxymethylpyrimidine/phosphomethylpyrimidine kinase: FNU76_11615.
Enzyme N6-(dihydrolipoyl)lysine <=> Enzyme N6-(lipoyl)lysine. Enzyme N6-(dihydrolipoyl)lysine + NAD+ <=> Enzyme N6-(lipoyl)lysine + NADH + H+ (R07618, EC 1.8.1.4). Catalysed by dihydrolipoyl dehydrogenase: lpdA (FNU76_20845), lpdA (FNU76_23425).
L-Methionine => S-Adenosyl-L-methionine. Orthophosphate + Diphosphate + S-Adenosyl-L-methionine <=> ATP + L-Methionine + H2O (R00177, EC 2.5.1.6). Catalysed by S-adenosylmethionine synthetase: FNU76_12500.
Nicotinamide => Nicotinate. Nicotinamide + H2O <=> Nicotinate + Ammonia (R01268, EC 3.5.1.19). Catalysed by nicotinamidase/pyrazinamidase: FNU76_03115.
Nicotinate => Nicotinate D-ribonucleotide. Nicotinate D-ribonucleotide + Diphosphate + ADP + Orthophosphate <=> Nicotinate + 5-Phospho-alpha-D-ribose 1-diphosphate + ATP + H2O + H+ (R01724, EC 6.3.4.21). Catalysed by nicotinate phosphoribosyltransferase: pncB (FNU76_03120).
Cob(I)alamin => Cobamide coenzyme. ATP + Cob(I)alamin <=> Triphosphate + Cobamide coenzyme (R01492, EC 2.5.1.17). Catalysed by cob(I)alamin adenosyltransferase: FNU76_07375.
Biopterin => Tetrahydrobiopterin. Tetrahydrobiopterin + 2 NADP+ <=> Biopterin + 2 NADPH + 2 H+ (R01812, EC 1.5.1.33). Catalysed by pteridine reductase: FNU76_09630.
3-(4-Hydroxyphenyl)pyruvate => Homogentisate. 3-(4-Hydroxyphenyl)pyruvate + Oxygen <=> Homogentisate + CO2 (R02521, EC 1.13.11.27). Catalysed by 4-hydroxyphenylpyruvate dioxygenase: hppD (FNU76_18280).
L-Cysteine => [Enzyme]-S-sulfanylcysteine. [Enzyme]-cysteine + L-Cysteine <=> [Enzyme]-S-sulfanylcysteine + L-Alanine (R07460, EC 2.8.1.7). Catalysed by cysteine desulfurase: FNU76_05025.
Biopterin => 7,8-Dihydrobiopterin. 7,8-Dihydrobiopterin + NADP+ <=> Biopterin + NADPH + H+ (R12644, EC 1.5.1.33). Catalysed by pteridine reductase: FNU76_09630.
7,8-Dihydrobiopterin => Tetrahydrobiopterin. Tetrahydrobiopterin + NADP+ <=> 7,8-Dihydrobiopterin + NADPH + H+ (R11765, EC 1.5.1.3, 1.5.1.33). Catalysed by dihydrofolate reductase: FNU76_18010; pteridine reductase: FNU76_09630.
THF-polyglutamate <=> THF-polyglutamate. ATP + THF-polyglutamate(n) + L-Glutamate <=> ADP + Orthophosphate + THF-polyglutamate(n+1) (R04241, EC 6.3.2.17). Catalysed by dihydrofolate synthase / folylpolyglutamate synthase: folC.

This pathway is Biosynthesis of cofactors - Chitinimonas arctica.
KEGG pathway cari01240

Modules complete in this genome
Tetrahydrofolate biosynthesis, GTP => THF (M00126)
Adenine ribonucleotide biosynthesis, IMP => ADP,ATP (M00049)
Pyrimidine ribonucleotide biosynthesis, UMP => UDP/UTP,CDP/CTP (M00052)
NAD biosynthesis, aspartate => quinolinate => NAD (M00115)
Ubiquinone biosynthesis, prokaryotes, chorismate (+ polyprenyl-PP) => ubiquinol (M00117)
Glutathione biosynthesis, glutamate => glutathione (M00118)
Coenzyme A biosynthesis, pantothenate => CoA (M00120)
Heme biosynthesis, plants and bacteria, glutamate => heme (M00121)
Biotin biosynthesis, pimeloyl-ACP/CoA => biotin (M00123)
Lipoic acid biosynthesis, plants and bacteria, octanoyl-ACP => dihydrolipoyl-E2/H (M00881)
Molybdenum cofactor biosynthesis, GTP => molybdenum cofactor (M00880)
